One subsystem of Path2Models BMID000000141957, a genome-scale metabolic model of Simkania negevensis (strain ATCC VR-1471 / Z): 3 reactions and 2 genes.
The model assigns no subsystems; reactions are grouped by the KEGG pathway of their KEGG reaction, so a group may be only a fragment of its pathway. Arrows are two-way because the pipeline did not curate directions.

reaction | equation | compartment | EC | gene rule | PMID
CDP-choline:N-acylsphingosine cholinephosphotransferase | H(+) + CMP + N-acyl-sphingosylphosphocholine <-> N-acylsphingosine + CDP-choline(1-) | intracellular | 2.7.8.3 | SNE_A21560 | -
Sphingomyelin cholinephosphohydrolase | H2O + N-acyl-sphingosylphosphocholine <-> H(+) + N-acylsphingosine + choline phosphate | intracellular | 3.1.4.12, 3.1.4.3 | SNE_A21560 or MetaCyc_GHY3_2197_MONOMER | -
ceramide:phosphatidylcholine cholinephosphotransferase | N-acylsphingosine + a 1,2-diacyl-sn-glycero-3-phosphocholine <-> N-acyl-sphingosylphosphocholine + 1,2-diacyl-sn-glycerol | intracellular | 2.7.8.27, 2.7.8.3 | SNE_A21560 | -

Genes: SNE_A21560, MetaCyc_GHY3_2197_MONOMER

Subsystem: Sphingolipid metabolism